# Cardiolipin Biosynthesis CL(22:5(4Z,7Z,10Z,13Z,16Z)/22:5(7Z,10Z,13Z,16Z,19Z)/18:2(9Z,12Z)/18:0) (SMP0342071)

Organism: Mus musculus
Category: Metabolite Pathway / Metabolic

## Description
Cardiolipin (CL) is an important component of the inner mitochondrial membrane where it constitutes about 20% of the total lipid composition. It is essential for the optimal function of numerous enzymes that are involved in mitochondrial energy metabolism (Wikipedia). Cardiolipin biosynthesis occurs mainly in the mitochondria, but there also exists an alternative synthesis route for CDP-diacylglycerol that takes place in the endoplasmic reticulum. This second route may supplement this pathway. All membrane-localized enzymes are coloured dark green in the image. First, dihydroxyacetone phosphate (or glycerone phosphate) from glycolysis is used by the cytosolic enzyme glycerol-3-phosphate dehydrogenase [NAD(+)] to synthesize sn-glycerol 3-phosphate. Second, the mitochondrial outer membrane enzyme glycerol-3-phosphate acyltransferase esterifies an acyl-group to the sn-1 position of sn-glycerol 3-phosphate to form 1-acyl-sn-glycerol 3-phosphate (lysophosphatidic acid or LPA). Third, the enzyme 1-acyl-sn-glycerol-3-phosphate acyltransferase converts LPA into phosphatidic acid (PA or 1,2-diacyl-sn-glycerol 3-phosphate) by esterifying an acyl-group to the sn-2 position of the glycerol backbone. PA is then transferred to the inner mitochondrial membrane to continue cardiolipin synthesis. Fourth, magnesium-dependent phosphatidate cytidylyltransferase catalyzes the conversion of PA into CDP-diacylglycerol. Fifth, CDP-diacylglycerol--glycerol-3-phosphate 3-phosphatidyltransferase synthesizes phosphatidylglycerophosphate (PGP). Sixth, phosphatidylglycerophosphatase and protein-tyrosine phosphatase dephosphorylates PGP to form phosphatidylglycerol (PG). Last, cardiolipin synthase catalyzes the synthesis of cardiolipin by transferring a phosphatidyl group from a second CDP-diacylglycerol to PG. It requires a divalent metal cation cofactor.

## References
PMID 3027100, PMID 3755721, PMID 3015943, PMID 1721057, PMID 16682971, PMID 16141072